GCF_027691005.1 (pascalaldo/bigg_models_data): Threonine and Lysine Metabolism
Organism: an organism or community that the file does not name
13 reactions and 19 genes.
The model file names no subsystems; reactions are grouped by the subsystem or pathway that their identifiers have in BiGG, VMH, KEGG or MetaCyc, so a group may be only a fragment of its pathway.

reaction | equation | compartment | EC | gene rule | PMID
Aspartate kinase | L-Aspartate + ATP ⇌ 4-Phospho-L-aspartate + ADP | cytosol | 2.7.2.4 | CLOINNGCF_027691005_05020 or CLOINNGCF_027691005_14110 or CLOINNGCF_027691005_18625 or CLOINNGCF_027691005_20085 | -
Aspartate-semialdehyde dehydrogenase | L-Aspartate 4-semialdehyde + NADP+ + Phosphate ⇌ 4-Phospho-L-aspartate + H+ + NADPH | cytosol | 1.2.1.11 | CLOINNGCF_027691005_20090 | -
Homoserine dehydrogenase (NADPH) | L-Homoserine + NADP+ ⇌ L-Aspartate 4-semialdehyde + H+ + NADPH | cytosol | 1.1.1.3 | CLOINNGCF_027691005_20080 | -
Dihydrodipicolinate synthase | L-Aspartate 4-semialdehyde + Pyruvate → 2,3-Dihydrodipicolinate + 2 H2O + H+ | cytosol | - | CLOINNGCF_027691005_00425 or CLOINNGCF_027691005_16265 or CLOINNGCF_027691005_18615 | -
Dihydrodipicolinate reductase (NADPH) | 2,3-Dihydrodipicolinate + H+ + NADPH → NADP+ + 2,3,4,5-Tetrahydrodipicolinate | cytosol | 1.3.1.26 | CLOINNGCF_027691005_18610 | -
Tetrahydrodipicolinate succinylase | H2O + Succinyl-CoA + 2,3,4,5-Tetrahydrodipicolinate → CoA + N-Succinyl-2-L-amino-6-oxoheptanedioate | cytosol | 2.3.1.117 | CLOINNGCF_027691005_18605 | -
Succinyldiaminopimelate transaminase | 2-Oxoglutarate + N-Succinyl-LL-2,6-diaminoheptanedioate ⇌ L-Glutamate + N-Succinyl-2-L-amino-6-oxoheptanedioate | cytosol | 2.6.1.17 | CLOINNGCF_027691005_01610 or CLOINNGCF_027691005_16905 | -
Homoserine kinase | ATP + L-Homoserine → ADP + H+ + O-Phospho-L-homoserine | cytosol | 2.7.1.39 | CLOINNGCF_027691005_20070 | -
Threonine synthase | H2O + O-Phospho-L-homoserine → Phosphate + L-Threonine | cytosol | 4.2.3.1 | CLOINNGCF_027691005_20075 | -
Threonine aldolase | L-Threonine → Acetaldehyde + Glycine | cytosol | 4.1.2.48, 4.1.2.5 | CLOINNGCF_027691005_01690 | -
Succinyl-diaminopimelate desuccinylase | H2O + N-Succinyl-LL-2,6-diaminoheptanedioate → LL-2,6-Diaminoheptanedioate + Succinate | cytosol | 3.5.1.18 | CLOINNGCF_027691005_16320 | -
Diaminopimelate epimerase | LL-2,6-Diaminoheptanedioate ⇌ Meso-2,6-Diaminoheptanedioate | cytosol | 5.1.1.7 | CLOINNGCF_027691005_18620 | -
Diaminopimelate decarboxylase | Meso-2,6-Diaminoheptanedioate + H+ → CO2 + L-Lysine | cytosol | 4.1.1.20 | CLOINNGCF_027691005_18630 | -

Genes: CLOINNGCF_027691005_20090, CLOINNGCF_027691005_05020, CLOINNGCF_027691005_14110, CLOINNGCF_027691005_18625, CLOINNGCF_027691005_20085, CLOINNGCF_027691005_18630, CLOINNGCF_027691005_18620, CLOINNGCF_027691005_18610, CLOINNGCF_027691005_00425, CLOINNGCF_027691005_16265, CLOINNGCF_027691005_18615, CLOINNGCF_027691005_20080, CLOINNGCF_027691005_20070, CLOINNGCF_027691005_16320, CLOINNGCF_027691005_01610, CLOINNGCF_027691005_16905, CLOINNGCF_027691005_18605, CLOINNGCF_027691005_01690, CLOINNGCF_027691005_20075